Lactobacillus harbinensis strain BM-LH14723 (Tjmoutinho/Lactobacillus): Arginine and proline metabolism
Organism: Schleiferilactobacillus harbinensis
8 reactions and 4 genes.
The model file names no subsystems; reactions are grouped by the subsystem or pathway that their identifiers have in BiGG, VMH, KEGG or MetaCyc, so a group may be only a fragment of its pathway.

1. ATP:L-glutamate 5-phosphotransferase (rxn00179_c), EC 2.7.2.11
   ATP + L-Glutamate ⇌ ADP + L-Glutamyl 5-phosphate  (cytosol)
   Genes: 304207_._4_._peg_._2498

2. L-glutamate-5-semialdehyde:NADP+ 5-oxidoreductase (phosphorylating) (rxn02373_c), EC 1.2.1.41
   NADPH + H+ + L-Glutamyl 5-phosphate → NADP + Phosphate + L-Glutamate5-semialdehyde  (cytosol)
   Genes: 304207_._4_._peg_._2499

3. L-glutamate 5-semialdehyde dehydratase (spontaneous) (rxn02374_c)
   L-Glutamate5-semialdehyde → H2O + H+ + 1-Pyrroline-5-carboxylate  (cytosol)

4. L-Ornithine:2-oxo-acid aminotransferase (rxn00467_c), EC 2.6.1.13
   L-Glutamate + L-Glutamate5-semialdehyde → 2-Oxoglutarate + Ornithine  (cytosol)

5. L-ornithine carboxy-lyase (putrescine-forming) (rxn00470_c), EC 4.1.1.17
   Ornithine + H+ → CO2 + Putrescine  (cytosol)
   Genes: 304207_._4_._peg_._500

6. gamma-glutamyl-gamma aminobutyric acid dehydrogenase (rxn05127_c), EC 1.2.1.-
   H2O + NADP + gamma-glutamyl-gamma-butyraldehyde → NADPH + 2 H+ + gamma-Glutamyl-GABA  (cytosol)
   Genes: 304207_._4_._peg_._2646

7. 4-aminobutanal:NAD+ 1-oxidoreductase (rxn01851_c), EC 1.2.1.-, 1.2.1.19, 1.2.1.3
   H2O + NAD + 4-Aminobutanal → NADH + 2 H+ + GABA  (cytosol)
   Genes: 304207_._4_._peg_._2646

8. rxn05126 (rxn05126_c), EC 1.2.1.-
   H2O + NAD + gamma-glutamyl-gamma-butyraldehyde → NADH + 2 H+ + gamma-Glutamyl-GABA  (cytosol)
   Genes: 304207_._4_._peg_._2646